Tyrosine metabolism in Dialister succinatiphilus (metagenomic species pangenome msp_0383)
Subsystem of Gut microbiome atlas model msp_0383, a genome-scale metabolic model of Dialister succinatiphilus (metagenomic species pangenome msp_0383). It holds 8 reactions.
The model file names no subsystems; reactions are grouped by the subsystem or pathway that their identifiers have in BiGG, VMH, KEGG or MetaCyc, so a group may be only a fragment of its pathway.

1. 3-Fumarylpyruvate acylhydrolase, EC 3.7.1.5
   H2O + 3-Fumarylpyruvate -> Pyruvate + H+ + Fumarate  (cytosol)

2. S-Adenosyl-L-methionine:catechol O-methyltransferase, EC 2.1.1.6
   S-Adenosyl-L-methionine + Arterenol -> S-Adenosyl-homocysteine + H+ + L-Normetanephrine  (cytosol)

3. S-Adenosyl-L-methionine:catechol O-methyltransferase, EC 2.1.1.6
   S-Adenosyl-L-methionine + Homoprotocatechuate <-> S-Adenosyl-homocysteine + H+ + Homovanillate  (cytosol)

4. S-Adenosyl-L-methionine:catechol O-methyltransferase, EC 2.1.1.6
   S-Adenosyl-L-methionine + Dihydroxymandelic acid <-> S-Adenosyl-homocysteine + H+ + Vanillylmandelic acid  (cytosol)

5. S-Adenosyl-L-methionine:catechol O-methyltransferase, EC 2.1.1.6
   S-Adenosyl-L-methionine + L-Adrenaline -> S-Adenosyl-homocysteine + H+ + L-Metanephrine  (cytosol)

6. S-Adenosyl-L-methionine:catechol O-methyltransferase, EC 2.1.1.6
   S-Adenosyl-L-methionine + Dopamine -> S-Adenosyl-homocysteine + H+ + 3-Methoxytyramine  (cytosol)

7. 3,4-Dihydroxyphenylethyleneglycol:NAD+ oxidoreductase, EC 1.1.1.1
   NADH + H+ + 3,4-Dihydroxymandelaldehyde -> NAD + 3,4-Dihydroxyphenylethyleneglycol  (cytosol)

8. S-Adenosyl-L-methionine:catechol O-methyltransferase, EC 2.1.1.6
   S-Adenosyl-L-methionine + 3,4-Dihydroxyphenylethyleneglycol -> S-Adenosyl-homocysteine + H+ + 3-Methoxy-4-hydroxyphenylethyleneglycol  (cytosol)